Cardiolipin Biosynthesis CL(14:0/18:0/20:2(11Z,14Z)/18:2(9Z,12Z)) (SMP0200673)

Organism: Homo sapiens
Category: Metabolic

Description
Cardiolipin (CL) is an important component of the inner mitochondrial membrane where it constitutes about 20% of the total lipid composition. It is essential for the optimal function of numerous enzymes that are involved in mitochondrial energy metabolism (Wikipedia). Cardiolipin biosynthesis occurs mainly in the mitochondria, but there also exists an alternative synthesis route for CDP-diacylglycerol that takes place in the endoplasmic reticulum. This second route may supplement this pathway. All membrane-localized enzymes are coloured dark green in the image. First, dihydroxyacetone phosphate (or glycerone phosphate) from glycolysis is used by the cytosolic enzyme glycerol-3-phosphate dehydrogenase [NAD(+)] to synthesize sn-glycerol 3-phosphate. Second, the mitochondrial outer membrane enzyme glycerol-3-phosphate acyltransferase esterifies an acyl-group to the sn-1 position of sn-glycerol 3-phosphate to form 1-acyl-sn-glycerol 3-phosphate (lysophosphatidic acid or LPA). Third, the enzyme 1-acyl-sn-glycerol-3-phosphate acyltransferase converts LPA into phosphatidic acid (PA or 1,2-diacyl-sn-glycerol 3-phosphate) by esterifying an acyl-group to the sn-2 position of the glycerol backbone. PA is then transferred to the inner mitochondrial membrane to continue cardiolipin synthesis. Fourth, magnesium-dependent phosphatidate cytidylyltransferase catalyzes the conversion of PA into CDP-diacylglycerol. Fifth, CDP-diacylglycerol--glycerol-3-phosphate 3-phosphatidyltransferase synthesizes phosphatidylglycerophosphate (PGP). Sixth, phosphatidylglycerophosphatase and protein-tyrosine phosphatase dephosphorylates PGP to form phosphatidylglycerol (PG). Last, cardiolipin synthase catalyzes the synthesis of cardiolipin by transferring a phosphatidyl group from a second CDP-diacylglycerol to PG. It requires a divalent metal cation cofactor.

Proteins
Glycerol-3-phosphate dehydrogenase [NAD(+)], cytoplasmic (GPD1, P21695); 1-Acyl-sn-glycerol-3-phosphate acyltransferase epsilon (AGPAT5, Q9NUQ2); Phosphatidate cytidylyltransferase 2 (CDS2, O95674); CDP-diacylglycerol--glycerol-3-phosphate 3-phosphatidyltransferase, mitochondrial (PGS1, Q32NB8); Phosphatidylglycerophosphatase and protein-tyrosine phosphatase 1 (PTPMT1, Q8WUK0); Cardiolipin synthase (CRLS1, Q9UJA2); Glycerol-3-phosphate acyltransferase

Genes in the diagram
GPAM

Metabolites
CDP-DG(14:0/18:0); CDP-DG(20:2(11Z,14Z)/18:2(9Z,12Z)); Coenzyme A; Cytidine monophosphate; Cytidine triphosphate; Dihydroxyacetone phosphate; Glycerol 3-phosphate; Hydrogen Ion; LysoPA(14:0/0:0); NAD; NADH; PA(14:0/18:0); PG(16:0/16:0); PGP(14:0/18:0); Phosphate; Pyrophosphate; Stearoyl-CoA; Tetradecanoyl-CoA ; Water

Reactions among these elements
1. Dihydroxyacetone phosphate + NADH => Glycerol 3-phosphate + NAD; catalyst: Glycerol-3-phosphate dehydrogenase [NAD(+)], cytoplasmic (GPD1)
2. CDP-DG(14:0/18:0) + Glycerol 3-phosphate => PGP(14:0/18:0) + Cytidine monophosphate; catalyst: CDP-diacylglycerol--glycerol-3-phosphate 3-phosphatidyltransferase, mitochondrial
3. Tetradecanoyl-CoA  + Glycerol 3-phosphate => Coenzyme A + LysoPA(14:0/0:0); catalyst: Glycerol-3-phosphate acyltransferase (GPAM), glycerol-3-phosphate acyltransferase
4. LysoPA(14:0/0:0) + Stearoyl-CoA => Coenzyme A + PA(14:0/18:0); catalyst: 1-Acyl-sn-glycerol-3-phosphate acyltransferase epsilon

References
PMID 16678169, PMID 21173190, PMID 22409430, PMID 18238778, PMID 16460752, PMID 24549054, PMID 7772607, PMID 14702039, PMID 17974005